A KEGG organism pathway
Organism: Thauera sp. JM12B12 (Prokaryotes > Bacteria > Betaproteobacteria > Thauera)
Genes are placed on KEGG's reference pathway by orthology. The organism may not use every step.
Only part of this genome's gene assignments is listed here.

[Genes]
  polA (AAG895_17515): DNA polymerase I [K02335; EC 2.7.7.7]
  dnaE (AAG895_05915): DNA polymerase III subunit alpha [K02337; EC 2.7.7.7]
  rnhA (AAG895_08900): ribonuclease HI [K03469; EC 3.1.26.4]
  rnhB (AAG895_09140): ribonuclease HII [K03470; EC 3.1.26.4]

This pathway is DNA replication - Thauera sp. JM12B12.
KEGG pathway thaj03030
Class: Genetic Information Processing > Replication and repair
